# Inositol phosphate metabolism - Streptomyces sp. PBH53
KEGG pathway stpb00562
Organism: Streptomyces sp. PBH53 (Prokaryotes > Bacteria > Actinomycetota > Streptomyces)
The steps and any description are KEGG's general ones. This genome's genes are matched to them by orthology.
Class: Metabolism > Carbohydrate metabolism

[Reactions]
* 1D-myo-Inositol 3-phosphate => myo-Inositol. 1D-myo-Inositol 3-phosphate + H2O <=> myo-Inositol + Orthophosphate (R01187, EC 3.1.3.25). Catalysed by myo-inositol-1(or 4)-monophosphatase: QR97_23665.
* Inositol 1-phosphate => myo-Inositol. Inositol 1-phosphate + H2O <=> myo-Inositol + Orthophosphate (R01185, EC 3.1.3.25). Catalysed by myo-inositol-1(or 4)-monophosphatase: QR97_23665.
* myo-Inositol <=> 2,4,6/3,5-Pentahydroxycyclohexanone. myo-Inositol + NAD+ <=> 2,4,6/3,5-Pentahydroxycyclohexanone + NADH + H+ (R01183, EC 1.1.1.18). Catalysed by myo-inositol 2-dehydrogenase / D-chiro-inositol 1-dehydrogenase: QR97_28330, QR97_32295, QR97_34980.
* 2,4,6/3,5-Pentahydroxycyclohexanone <=> 3D-3,5/4-Trihydroxycyclohexane-1,2-dione. 2,4,6/3,5-Pentahydroxycyclohexanone <=> 3D-3,5/4-Trihydroxycyclohexane-1,2-dione + H2O (R02782, EC 4.2.1.44). Catalysed by inosose dehydratase: QR97_34970.
* 3D-3,5/4-Trihydroxycyclohexane-1,2-dione => 5-Deoxy-D-glucuronate. 3D-3,5/4-Trihydroxycyclohexane-1,2-dione + H2O <=> 5-Deoxy-D-glucuronate (R08603, EC 3.7.1.22). Catalysed by 3D-(3,5/4)-trihydroxycyclohexane-1,2-dione acylhydrolase (decyclizing): QR97_06685.
* 5-Deoxy-D-glucuronate <=> 2-Deoxy-5-keto-D-gluconic acid (R08503, EC 5.3.1.30). Catalysed by 5-deoxy-glucuronate isomerase: QR97_06690.
* 2-Deoxy-5-keto-D-gluconic acid => 2-Deoxy-5-keto-D-gluconic acid 6-phosphate. 2-Deoxy-5-keto-D-gluconic acid + ATP <=> 2-Deoxy-5-keto-D-gluconic acid 6-phosphate + ADP (R05661, EC 2.7.1.92). Catalysed by 5-dehydro-2-deoxygluconokinase: QR97_06700.
* 3-Oxopropanoate => Acetyl-CoA. 3-Oxopropanoate + CoA + NAD+ <=> Acetyl-CoA + CO2 + NADH + H+ (R00705, EC 1.2.1.18, 1.2.1.27). Catalysed by malonate-semialdehyde dehydrogenase (acetylating) / methylmalonate-semialdehyde dehydrogenase: QR97_06680.
* 3-Oxopropanoate => Acetyl-CoA. 3-Oxopropanoate + CoA + NADP+ <=> Acetyl-CoA + CO2 + NADPH + H+ (R00706, EC 1.2.1.18). Catalysed by malonate-semialdehyde dehydrogenase (acetylating) / methylmalonate-semialdehyde dehydrogenase: QR97_06680.
* Glycerone phosphate => D-Glyceraldehyde 3-phosphate. D-Glyceraldehyde 3-phosphate <=> Glycerone phosphate (R01015, EC 5.3.1.1). Catalysed by triosephosphate isomerase (TIM): QR97_26930.
* 1D-myo-Inositol 3-phosphate => 1-Phosphatidyl-1D-myo-inositol 3-phosphate. 1D-myo-Inositol 3-phosphate + CDP-diacylglycerol <=> 1-Phosphatidyl-1D-myo-inositol 3-phosphate + CMP (R13328, EC 2.7.8.-). Catalysed by phosphatidylinositol phosphate synthase: QR97_33055.
* myo-Inositol 4-phosphate => myo-Inositol. myo-Inositol 4-phosphate + H2O <=> myo-Inositol + Orthophosphate (R01186, EC 3.1.3.25). Catalysed by myo-inositol-1(or 4)-monophosphatase: QR97_23665.
* Phytic acid => D-myo-Inositol 1,2,4,5,6-pentakisphosphate. Phytic acid + H2O <=> D-myo-Inositol 1,2,4,5,6-pentakisphosphate + Orthophosphate (R03371, EC 3.1.3.8). Catalysed by 3-phytase: QR97_31180.
* D-Glucose 6-phosphate <=> 1D-myo-Inositol 3-phosphate (R07324, EC 5.5.1.4). Catalysed by myo-inositol-1-phosphate synthase: QR97_04185.
* 1D-chiro-Inositol <=> 1-Keto-D-chiro-inositol. 1D-chiro-Inositol + NAD+ <=> 1-Keto-D-chiro-inositol + NADH + H+ (R09951, EC 1.1.1.369). Catalysed by myo-inositol 2-dehydrogenase / D-chiro-inositol 1-dehydrogenase: QR97_28330, QR97_32295, QR97_34980.

[Compounds on the reference map, across all species]
Acetyl-CoA; D-Glucose 6-phosphate; Glycerone phosphate; D-Glyceraldehyde 3-phosphate; myo-Inositol; D-Glucuronate; 3-Oxopropanoate; D-Tagaturonate; 1,2-Diacyl-sn-glycerol; 2,4,6/3,5-Pentahydroxycyclohexanone; Inositol 1-phosphate; 1-Phosphatidyl-D-myo-inositol; Phytic acid; 1D-myo-Inositol 1,4-bisphosphate; 1D-myo-Inositol 1,3,4-trisphosphate; D-myo-Inositol 1,4,5-trisphosphate; 1D-myo-Inositol 1,3,4,5-tetrakisphosphate; 1-Phosphatidyl-1D-myo-inositol 4-phosphate; 1D-myo-Inositol 1,3,4,5,6-pentakisphosphate; myo-Inositol 4-phosphate; D-Bornesitol; L-Bornesitol; 1D-myo-Inositol 3-phosphate; D-myo-Inositol 1,3-bisphosphate; D-myo-Inositol 3,4-bisphosphate; 3D-3,5/4-Trihydroxycyclohexane-1,2-dione; 1D-myo-Inositol 1,3,4,6-tetrakisphosphate; 1D-myo-Inositol 3,4,5,6-tetrakisphosphate; 1-Phosphatidyl-1D-myo-inositol 3-phosphate; D-myo-Inositol 1,2,4,5,6-pentakisphosphate; Inositol 1,2,3,5,6-pentakisphosphate; 1-Phosphatidyl-D-myo-inositol 4,5-bisphosphate; Phosphatidylinositol-3,4,5-trisphosphate; scyllo-Inositol; 2-Deoxy-5-keto-D-gluconic acid; 2-Deoxy-5-keto-D-gluconic acid 6-phosphate; 1-Diphosinositol pentakisphosphate; 5-PP-InsP5; 1-Phosphatidyl-1D-myo-inositol 3,4-bisphosphate; 1D-myo-Inositol 1,4,5,6-tetrakisphosphate; 1-Phosphatidyl-1D-myo-inositol 3,5-bisphosphate; 1-Phosphatidyl-1D-myo-inositol 5-phosphate; 5-Deoxy-D-glucuronate; CDP-1L-myo-inositol; Bis(1L-myo-inositol)-3,1'-phosphate 1-phosphate; 1D-chiro-Inositol; 1-Keto-D-chiro-inositol; 1D-myo-Inositol 1,5-bis(diphosphate) 2,3,4,6-tetrakisphosphate; 3-Dehydro-scyllo-inosose; 5-Dehydro-L-gluconate

[Related pathways]
* Glycolysis / Gluconeogenesis; Citrate cycle (TCA cycle); Pentose and glucuronate interconversions; Glycerophospholipid metabolism
